Exchange and demand reactions in Streptococcus pneumoniae TCH8431/19A
Subsystem of 525381.4 (emmamglass/Bacterial_Pathogens_GENRE_Database), a genome-scale metabolic model of Streptococcus pneumoniae TCH8431/19A. It holds 39 reactions.

Boundary reactions, extracellular, both ways: Na+; Mg; K+; Ca2+; Dethiobiotin; Tetrathionate; Co3+; LL-2,6-Diaminopimelate; L-Histidine; Mn2+; TPP; H+; Phosphate; methymenaquinol 7; L-Alanine; L-Arginine; L-Asparagine; L-Aspartate; L-Cysteine; L-Glutamine; L-Glutamate; Glycine; L-Isoleucine; L-Leucine; L-Lysine; L-Methionine; L-Phenylalanine; L-Proline; L-Serine; L-Threonine; L-Tryptophan; L-Tyrosine; L-Valine; D-Glucose; Co2+; Fe2+; Cl-; N2.

Boundary reactions, cytosol, leaves the system: Biomass.